guanosine deoxyribonucleotides de novo biosynthesis I in an organism or community that the file does not name
Subsystem of filtered-Reactions.tbl (DriesClose/Validation-PaRMMoSaHN), a genome-scale metabolic model of an organism or community that the file does not name. It holds 17 reactions and 2 genes.

1. ATP:2'-deoxy-5-hydroxymethylcytidine-5'-diphosphate phosphotransferase, EC 2.7.4.6
   ATP + 2'-Deoxy-5-hydroxymethylcytidine-5'-diphosphate <-> ADP + 2'-Deoxy-5-hydroxymethylcytidine-5'-triphosphate  (cytosol)
   Genes: BCPNCO_15880

2. ATP:UDP phosphotransferase, EC 2.7.4.6
   ATP + UDP <-> ADP + UTP  (cytosol)
   Genes: BCPNCO_15880

3. ATP:GDP phosphotransferase, EC 2.7.4.6
   ATP + GDP <-> ADP + GTP  (cytosol)
   Genes: BCPNCO_15880

4. ATP:nucleoside-diphosphate phosphotransferase, EC 2.7.4.6
   ATP + NDP <-> ADP + NTP  (cytosol)
   Genes: BCPNCO_15880

5. ATP:CDP phosphotransferase, EC 2.7.4.6
   ATP + CDP <-> ADP + CTP  (cytosol)
   Genes: BCPNCO_15880

6. ATP:IDP phosphotransferase, EC 2.7.4.6
   ATP + IDP <-> ADP + ITP  (cytosol)
   Genes: BCPNCO_15880

7. ATP:dTDP phosphotransferase, EC 2.7.4.6
   ATP + dTDP <-> ADP + TTP  (cytosol)
   Genes: BCPNCO_15880

8. ATP:dIDP phosphotransferase, EC 2.7.4.6
   ATP + dIDP <-> ADP + dITP  (cytosol)
   Genes: BCPNCO_15880

9. ATP:dADP phosphotransferase, EC 2.7.4.6
   ATP + dADP <-> ADP + dATP  (cytosol)
   Genes: BCPNCO_15880

10. ATP:dGDP phosphotransferase, EC 2.7.4.6
   ATP + dGDP <-> ADP + dGTP  (cytosol)
   Genes: BCPNCO_15880

11. ATP:dCDP phosphotransferase, EC 2.7.4.6
   ATP + dCDP <-> ADP + dCTP  (cytosol)
   Genes: BCPNCO_15880

12. ATP:dUDP phosphotransferase, EC 2.7.4.6
   ATP + dUDP <-> ADP + dUTP  (cytosol)
   Genes: BCPNCO_15880

13. 2'-Deoxyadenosine 5'-diphosphate:oxidized-thioredoxin 2'-oxidoreductase, EC 1.17.4.1
   ADP + trdrd -> H2O + dADP + trdox  (cytosol)
   Genes: BCPNCO_16750

14. 2'-Deoxyribonucleoside diphosphate:oxidized-thioredoxin 2'-oxidoreductase, EC 1.17.4.1
   H2O + trdox + 2'-Deoxyribonucleoside diphosphate <-> trdrd + Ribonucleoside diphosphate  (cytosol)
   Genes: BCPNCO_16750

15. 2'-Deoxyguanosine 5'-diphosphate:oxidized-thioredoxin 2'-oxidoreductase, EC 1.17.4.1
   GDP + trdrd -> H2O + dGDP + trdox  (cytosol)
   Genes: BCPNCO_16750

16. 2'-Deoxyuridine 5'-diphosphate:oxidized-thioredoxin 2'-oxidoreductase, EC 1.17.4.1
   UDP + trdrd -> H2O + dUDP + trdox  (cytosol)
   Genes: BCPNCO_16750

17. 2'-Deoxycytidine diphosphate:oxidized-thioredoxin 2'-oxidoreductase, EC 1.17.4.1
   CDP + trdrd -> H2O + dCDP + trdox  (cytosol)
   Genes: BCPNCO_16750